Streptomyces coelicolor A3(2) (jmcamza/biotech-strains-gems): Valine, leucine and isoleucine degradation
Organism: Streptomyces coelicolor
7 reactions and 4 genes.
The model file names no subsystems; reactions are grouped by the subsystem or pathway that their identifiers have in BiGG, VMH, KEGG or MetaCyc, so a group may be only a fragment of its pathway.

1. 3-hydroxyacyl-CoA dehydratase (3-hydroxyisobutyryl-CoA) (mitochondria), EC 4.2.1.17
   H2O + 2-Methylprop-2-enoyl-CoA => (S)-3-Hydroxyisobutyryl-CoA  (cytosol)

2. 2 Methylprop 2 enoyl CoA  2 Methylbut 2 enoyl CoA, EC 4.2.1.17
   H2O + Trans-2-Methylbut-2-enoyl-CoA <=> (S)-3-Hydroxy-2-methylbutyryl-CoA  (cytosol)
   Genes: NP_626106.1 or NP_629083.1

3. 3 hydroxyacyl CoA dehydrogenase  2 Methylacetoacetyl CoA, EC 1.1.1.35
   NAD+ + (S)-3-Hydroxy-2-methylbutyryl-CoA <=> H+ + NADH + 2-Methyl-3-acetoacetyl-CoA  (cytosol)

4. 2-Methylacetyl-CoA thiolase, EC 2.3.1.9
   CoA + 2-Methyl-3-acetoacetyl-CoA => Acetyl-CoA + Propanoyl-CoA  (cytosol)
   Genes: NP_625609.1 or NP_627299.1

5. 2-oxoisovalerate dehydrogenase (acylating; 3-methyl-2-oxobutanoate), EC 1.2.1.25
   3-Methyl-2-oxobutanoate + CoA + NAD+ => CO2 + NADH + Isobutyryl-CoA  (cytosol)

6. 2-oxoisovalerate dehydrogenase (acylating; 3-methyl-2-oxopentanoate), EC 1.2.1.25
   (S)-3-Methyl-2-oxopentanoate + CoA + NAD+ => CO2 + NADH + 2-Methylbutanoyl-CoA  (cytosol)

7. 2-oxoisovalerate dehydrogenase (acylating; 4-methyl-2-oxopentaoate), EC 1.2.1.25
   4-Methyl-2-oxopentanoate + CoA + NAD+ => CO2 + NADH + Isovaleryl-CoA  (cytosol)